Pseudomonas putida KT2440 merged with RP_model_1_4 (brsynth/rptools): seed:Fatty Acid Biosynthesis FASII
Organism: Pseudomonas putida KT2440
17 reactions and 6 genes.

reaction | equation | compartment | EC | gene rule | PMID
R2FBEFD7C | H(+) + 3-Oxohexanoyl-[acp] + NADPH ⇌ (R)-3-Hydroxyhexanoyl-[acp] + NADP(+) | cytoplasm | 1.1.1.100, 2.3.1.-, 2.3.1.85, 2.3.1.86 | Q88LL6_PSEPK | -
RE2A826BD | (R)-3-Hydroxyhexanoyl-[acp] → H2O + trans-Hex-2-enoyl-[acp] | cytoplasm | 2.3.1.-, 2.3.1.85, 2.3.1.86, 4.2.1.58, 4.2.1.59 | FABA_PSEPK or FABZ_PSEPK | -
R421417F6 | 3-Oxotetradecanoyl-[acp] + NADPH ⇌ NADP(+) + HMA | cytoplasm | 1.1.1.100, 2.3.1.-, 2.3.1.85, 2.3.1.86 | Q88LL6_PSEPK | -
R455D53D6 | R-3-hydroxypalmitoyl-acyl-carrierprotein- + NADP(+) ⇌ 3-oxopalmitoyl-[acyl-carrier protein] + NADPH | cytoplasm | 1.1.1.100, 2.3.1.-, 2.3.1.85, 2.3.1.86 | Q88LL6_PSEPK | -
RD7DCF7F9 | 3-Oxodecanoyl-[acp] + NADPH ⇌ NADP(+) + (R)-3-Hydroxydecanoyl-[acyl-carrier protein] | cytoplasm | 1.1.1.100, 2.3.1.-, 2.3.1.85, 2.3.1.86 | Q88LL6_PSEPK | -
RE3FADAA9 | H(+) + 3-Oxododecanoyl-[acp] + NADPH ⇌ (R)-3-Hydroxydodecanoyl-[acp] + NADP(+) | cytoplasm | 1.1.1.100, 2.3.1.-, 2.3.1.85, 2.3.1.86 | Q88LL6_PSEPK | -
RB5C676C7 | (R)-3-Hydroxydodecanoyl-[acp] → H2O + trans-Dodec-2-enoyl-[acp] | cytoplasm | 2.3.1.-, 2.3.1.85, 2.3.1.86, 4.2.1.58, 4.2.1.59, 4.2.1.60, 4.2.1.61 | FABA_PSEPK or FABZ_PSEPK | -
REB030598 | (R)-3-Hydroxyoctanoyl-[acyl-carrier protein] + NADP(+) ⇌ 3-Oxooctanoyl-[acp] + NADPH | cytoplasm | 1.1.1.100, 2.3.1.-, 2.3.1.85, 2.3.1.86 | Q88LL6_PSEPK | -
R6EA419E5 | H(+) + (R)-3-Hydroxydecanoyl-[acyl-carrier protein] → H2O + trans-Dec-2-enoyl-[acp] | cytoplasm | 2.3.1.-, 2.3.1.85, 2.3.1.86, 4.2.1.58, 4.2.1.59, 4.2.1.60, 4.2.1.61 | FABA_PSEPK or FABZ_PSEPK | -
R7A47DD78 | H(+) + HMA → H2O + trans-Tetradec-2-enoyl-[acp] | cytoplasm | 2.3.1.-, 2.3.1.85, 2.3.1.86, 4.2.1.59, 4.2.1.61 | FABA_PSEPK or FABZ_PSEPK | -
R5B4DBC17 | H(+) + trans-Tetradec-2-enoyl-[acp] + NADPH → NADP(+) + myristoyl-[acyl-carrier protein] | cytoplasm | 1.3.1.10, 1.3.1.104, 1.3.1.39, 2.3.1.85, 2.3.1.86 | - | -
R9BC76DE6 | H(+) + carboxyacetyl-[acyl-carrier protein] + myristoyl-[acyl-carrier protein] → CO2 + 3-oxopalmitoyl-[acyl-carrier protein] + holo-[acyl-carrier protein] | cytoplasm | 2.3.1.-, 2.3.1.179, 2.3.1.180, 2.3.1.41, 2.3.1.85, 2.3.1.86 | Q88FC3_PSEPK or Q88LL4_PSEPK | -
R72F2416D | CoA + acetyl-[acyl-carrier protein] ⇌ acetyl-CoA + holo-[acyl-carrier protein] | cytoplasm | 2.3.1.-, 2.3.1.179, 2.3.1.180, 2.3.1.38, 2.3.1.41, 2.3.1.85, 2.3.1.86 | Q88FC3_PSEPK | -
REE674EE6 | CoA + carboxyacetyl-[acyl-carrier protein] ⇌ malonyl-CoA + holo-[acyl-carrier protein] | cytoplasm | 2.3.1.-, 2.3.1.0, 2.3.1.39, 2.3.1.85, 2.3.1.86 | Q88LL7_PSEPK | -
R42722B61 | (R)-3-Hydroxyoctanoyl-[acyl-carrier protein] → H2O + (2E)-Octenoyl-[acp] | cytoplasm | 2.3.1.-, 2.3.1.85, 2.3.1.86, 4.2.1.58, 4.2.1.59, 4.2.1.61 | FABA_PSEPK or FABZ_PSEPK | -
R9B73E10F | H(+) + R-3-hydroxypalmitoyl-acyl-carrierprotein- → H2O + trans-Hexadec-2-enoyl-[acp] | cytoplasm | 2.3.1.-, 2.3.1.85, 2.3.1.86, 4.2.1.59, 4.2.1.61 | FABA_PSEPK or FABZ_PSEPK | -
RC1D5E0D2 | H(+) + acetyl-[acyl-carrier protein] + carboxyacetyl-[acyl-carrier protein] → acetoacetyl-[acyl-carrier protein] + CO2 + holo-[acyl-carrier protein] | cytoplasm | 2.3.1.-, 2.3.1.179, 2.3.1.180, 2.3.1.41, 2.3.1.85, 2.3.1.86 | Q88FC3_PSEPK | -